One subsystem of EMBL GEMs Alcaligenes faecalis ZD02, a genome-scale metabolic model of Alcaligenes faecalis ZD02: 17 reactions and 9 genes.
The model file names no subsystems; reactions are grouped by the subsystem or pathway that their identifiers have in BiGG, VMH, KEGG or MetaCyc, so a group may be only a fragment of its pathway.

reaction | equation | compartment | EC | gene rule | PMID
Lysine oxygenase | L-Lysine + O2 → CO2 + H+ + H2O + 5-Aminopentanamide | cytosol | 1.13.12.2 | UZ73_RS06080 | -
APENTAMAH | H2O + 5-Aminopentanamide → 5-Aminopentanoate + Ammonia | cytosol | 3.5.1.30 | UZ73_RS01780 | -
5-aminopentanoate:2-oxoglutarate aminotransferase | 2-Oxoglutarate + 5-Aminopentanoate ⇌ L-Glutamate + 5-Oxopentanoate | cytosol | 2.6.1.48 | - | -
2 aminoadipate transaminase | L-Glutamate + 2 Oxoadipate ⇌ 2-Oxoglutarate + L 2 Aminoadipate | cytosol | 2.6.1.39 | - | -
D Lysine2 oxoglutarate aminotransferase | 2-Oxoglutarate + D-Lysine ⇌ D-Glutamate + 6-Amino-2-oxohexanoate | cytosol | - | UZ73_RS11505 | -
PPD2CSPp spontaneous cyclization reaction | 6-Amino-2-oxohexanoate ⇌ H2O + Delta1-Piperideine-2-carboxylate | cytosol | - | - | -
L PipecolateNADP 2 oxidoreductase | H+ + NADPH + Delta1-Piperideine-2-carboxylate → NADP+ + L-Pipecolate | cytosol | 1.5.1.21 | - | -
L Pipecolateoxygen 1 6 oxidoreductase | O2 + L-Pipecolate → H+ + Hydrogen peroxide + 2,3,4,5-Tetrahydropyridine-2-carboxylate | cytosol | 1.5.3.7 | UZ73_RS10650 | -
AAPSAS | H+ + H2O + 2,3,4,5-Tetrahydropyridine-2-carboxylate ⇌ L 2 Aminoadipate 6 semialdehyde | cytosol | 1.2.1.31, 1.4.1.18 | - | -
L-aminoadipate-semialdehyde dehydrogenase (NADH) | H2O + NAD+ + L 2 Aminoadipate 6 semialdehyde → 2 H+ + NADH + L 2 Aminoadipate | cytosol | 1.2.1.31 | - | -
D Lysinepyruvate aminotransferase | Pyruvate + D-Lysine ⇌ D-Alanine + 6-Amino-2-oxohexanoate | cytosol | - | UZ73_RS11505 | -
Glutarate-semialdehyde:NAD+ oxidoreductase | H2O + NAD+ + 5-Oxopentanoate → 2 H+ + NADH + Glutarate | cytosol | 1.2.1.20 | UZ73_RS16635 or UZ73_RS04190 | -
Glutaryl-CoA synthetase | ATP + CoA + Glutarate → ADP + Phosphate + Glutaryl-CoA | cytosol | 6.2.1.6 | - | -
Glutaryl-CoA dehydrogenase (citosol) | FAD + H+ + Glutaryl-CoA → Crotonoyl-CoA + CO2 + FADH2 | cytosol | 1.3.99.7 | UZ73_RS06895 | -
Lysine racemase | L-Lysine ⇌ D-Lysine | cytosol | 5.1.1.9 | - | -
2 Oxoadipatelipoamde 2 oxidoreductase decarboxylating and acceptor succinylating | H+ + 2 Oxoadipate + Lipoamide → CO2 + S-Glutaryldihydrolipoamide | cytosol | 1.2.4.2 | odhB | -
Glutaryl CoAdihydrolipoamide S succinyltransferase | CoA + S-Glutaryldihydrolipoamide → Dihydrolipoamide + Glutaryl-CoA | cytosol | 2.3.1.61 | UZ73_RS05380 | -

Subsystem: Lysine metabolism